A KEGG organism pathway
Organism: Azospirillum brasilense Az39 (Prokaryotes > Bacteria > Alphaproteobacteria > Azospirillum) (part 1 of 10)
Projected from a reference pathway through KEGG orthologs, so not all of it need apply to this organism.

Reaction sequence 1
Step 1: Acetyl-[acyl-carrier protein] + Malonyl-[acyl-carrier protein] <=> Acetoacetyl-[acp]. Acetyl-[acyl-carrier protein] + Malonyl-[acyl-carrier protein] <=> Acetoacetyl-[acp] + CO2 + Acyl-carrier protein (R04355, EC 2.3.1.179, 2.3.1.41). Catalysed by 3-oxoacyl-[acyl-carrier-protein] synthase I: ABAZ39_10775; 3-oxoacyl-[acyl-carrier-protein] synthase II: ABAZ39_06305, ABAZ39_10790.
Step 2: Acetoacetyl-[acp] <=> (3R)-3-Hydroxybutanoyl-[acyl-carrier protein]. (3R)-3-Hydroxybutanoyl-[acyl-carrier protein] + NADP+ <=> Acetoacetyl-[acp] + NADPH + H+ (R04533, EC 1.1.1.100). Catalysed by 3-oxoacyl-[acyl-carrier protein] reductase: ABAZ39_06295, fabG (ABAZ39_10785), ABAZ39_15635, ABAZ39_18215, ABAZ39_18285, ABAZ39_19575, ABAZ39_24405, ABAZ39_25035, ABAZ39_25285, ABAZ39_28730, fabG (ABAZ39_30395).
Step 3: (3R)-3-Hydroxybutanoyl-[acyl-carrier protein] <=> But-2-enoyl-[acyl-carrier protein]. (3R)-3-Hydroxybutanoyl-[acyl-carrier protein] <=> But-2-enoyl-[acyl-carrier protein] + H2O (R04428, EC 4.2.1.59). Catalysed by 3-hydroxyacyl-[acyl-carrier-protein] dehydratase: ABAZ39_08185.
Step 4: But-2-enoyl-[acyl-carrier protein] <=> Butyryl-[acp]. Butyryl-[acp] + NAD+ <=> But-2-enoyl-[acyl-carrier protein] + NADH + H+ (R04429, EC 1.3.1.9). Catalysed by enoyl-[acyl-carrier protein] reductase I: ABAZ39_04380, ABAZ39_07415; enoyl-[acyl-carrier protein] reductase II: ABAZ39_15500. Alternatively: Butyryl-[acp] + NADP+ <=> But-2-enoyl-[acyl-carrier protein] + NADPH + H+ (R04430, EC 1.3.1.10). Catalysed by enoyl-[acyl-carrier protein] reductase I: ABAZ39_04380, ABAZ39_07415.
Step 5: Butyryl-[acp] + Malonyl-[acyl-carrier protein] <=> 3-Oxohexanoyl-[acp]. Butyryl-[acp] + Malonyl-[acyl-carrier protein] <=> 3-Oxohexanoyl-[acp] + CO2 + Acyl-carrier protein (R04952, EC 2.3.1.179, 2.3.1.41). Catalysed by 3-oxoacyl-[acyl-carrier-protein] synthase I: ABAZ39_10775; 3-oxoacyl-[acyl-carrier-protein] synthase II: ABAZ39_06305, ABAZ39_10790.
Step 6: 3-Oxohexanoyl-[acp] <=> (3R)-3-Hydroxyhexanoyl-[acyl-carrier protein]. (3R)-3-Hydroxyhexanoyl-[acyl-carrier protein] + NADP+ <=> 3-Oxohexanoyl-[acp] + NADPH + H+ (R04953, EC 1.1.1.100). Catalysed by 3-oxoacyl-[acyl-carrier protein] reductase: ABAZ39_06295, fabG, ABAZ39_15635, ABAZ39_18215, ABAZ39_18285, ABAZ39_19575, ABAZ39_24405, ABAZ39_25035, ABAZ39_25285, ABAZ39_28730.
Step 7: (3R)-3-Hydroxyhexanoyl-[acyl-carrier protein] <=> trans-Hex-2-enoyl-[acp]. (3R)-3-Hydroxyhexanoyl-[acyl-carrier protein] <=> trans-Hex-2-enoyl-[acp] + H2O (R04954, EC 4.2.1.59). Catalysed by 3-hydroxyacyl-[acyl-carrier-protein] dehydratase: ABAZ39_08185.
Step 8: trans-Hex-2-enoyl-[acp] <=> Hexanoyl-[acp]. Hexanoyl-[acp] + NAD+ <=> trans-Hex-2-enoyl-[acp] + NADH + H+ (R04955, EC 1.3.1.9). Catalysed by enoyl-[acyl-carrier protein] reductase I: ABAZ39_04380, ABAZ39_07415; enoyl-[acyl-carrier protein] reductase II: ABAZ39_15500. Alternatively: Hexanoyl-[acp] + NADP+ <=> trans-Hex-2-enoyl-[acp] + NADPH + H+ (R04956, EC 1.3.1.10). Catalysed by enoyl-[acyl-carrier protein] reductase I: ABAZ39_04380, ABAZ39_07415.
Step 9: Hexanoyl-[acp] + Malonyl-[acyl-carrier protein] <=> 3-Oxooctanoyl-[acp]. Hexanoyl-[acp] + Malonyl-[acyl-carrier protein] <=> 3-Oxooctanoyl-[acp] + CO2 + Acyl-carrier protein (R04957, EC 2.3.1.179, 2.3.1.41). Catalysed by 3-oxoacyl-[acyl-carrier-protein] synthase I: ABAZ39_10775; 3-oxoacyl-[acyl-carrier-protein] synthase II: ABAZ39_06305, ABAZ39_10790.
Step 10: 3-Oxooctanoyl-[acp] <=> (3R)-3-Hydroxyoctanoyl-[acyl-carrier protein]. (3R)-3-Hydroxyoctanoyl-[acyl-carrier protein] + NADP+ <=> 3-Oxooctanoyl-[acp] + NADPH + H+ (R04536, EC 1.1.1.100). Catalysed by 3-oxoacyl-[acyl-carrier protein] reductase: ABAZ39_06295, fabG, ABAZ39_15635, ABAZ39_18215, ABAZ39_18285, ABAZ39_19575, ABAZ39_24405, ABAZ39_25035, ABAZ39_25285, ABAZ39_28730.
Step 11: (3R)-3-Hydroxyoctanoyl-[acyl-carrier protein] <=> trans-Oct-2-enoyl-[acp]. (3R)-3-Hydroxyoctanoyl-[acyl-carrier protein] <=> trans-Oct-2-enoyl-[acp] + H2O (R04537, EC 4.2.1.59). Catalysed by 3-hydroxyacyl-[acyl-carrier-protein] dehydratase: ABAZ39_08185.
Step 12: trans-Oct-2-enoyl-[acp] <=> Octanoyl-[acp]. Octanoyl-[acp] + NAD+ <=> trans-Oct-2-enoyl-[acp] + NADH + H+ (R04958, EC 1.3.1.9). Catalysed by enoyl-[acyl-carrier protein] reductase I: ABAZ39_04380, ABAZ39_07415; enoyl-[acyl-carrier protein] reductase II: ABAZ39_15500. Alternatively: Octanoyl-[acp] + NADP+ <=> trans-Oct-2-enoyl-[acp] + NADPH + H+ (R04959, EC 1.3.1.10). Catalysed by enoyl-[acyl-carrier protein] reductase I: ABAZ39_04380, ABAZ39_07415.
Step 13: Octanoyl-[acp] + Malonyl-[acyl-carrier protein] <=> 3-Oxodecanoyl-[acp]. Octanoyl-[acp] + Malonyl-[acyl-carrier protein] <=> 3-Oxodecanoyl-[acp] + CO2 + Acyl-carrier protein (R04960, EC 2.3.1.179, 2.3.1.41). Catalysed by 3-oxoacyl-[acyl-carrier-protein] synthase I: ABAZ39_10775; 3-oxoacyl-[acyl-carrier-protein] synthase II: ABAZ39_06305, ABAZ39_10790.
Step 14: 3-Oxodecanoyl-[acp] <=> (3R)-3-Hydroxydecanoyl-[acyl-carrier protein]. (3R)-3-Hydroxydecanoyl-[acyl-carrier protein] + NADP+ <=> 3-Oxodecanoyl-[acp] + NADPH (R04534, EC 1.1.1.100). Catalysed by 3-oxoacyl-[acyl-carrier protein] reductase: ABAZ39_06295, fabG, ABAZ39_15635, ABAZ39_18215, ABAZ39_18285, ABAZ39_19575, ABAZ39_24405, ABAZ39_25035, ABAZ39_25285, ABAZ39_28730.
Step 15: (3R)-3-Hydroxydecanoyl-[acyl-carrier protein] <=> trans-Dec-2-enoyl-[acp]. (3R)-3-Hydroxydecanoyl-[acyl-carrier protein] <=> trans-Dec-2-enoyl-[acp] + H2O (R04535, EC 4.2.1.59). Catalysed by 3-hydroxyacyl-[acyl-carrier-protein] dehydratase: ABAZ39_08185.
Step 16: trans-Dec-2-enoyl-[acp] <=> Decanoyl-[acp]. Decanoyl-[acp] + NAD+ <=> trans-Dec-2-enoyl-[acp] + NADH + H+ (R04961, EC 1.3.1.9). Catalysed by enoyl-[acyl-carrier protein] reductase I: ABAZ39_04380, ABAZ39_07415; enoyl-[acyl-carrier protein] reductase II: ABAZ39_15500. Alternatively: Decanoyl-[acp] + NADP+ <=> trans-Dec-2-enoyl-[acp] + NADPH + H+ (R04962, EC 1.3.1.10). Catalysed by enoyl-[acyl-carrier protein] reductase I: ABAZ39_04380, ABAZ39_07415.
Step 17: Decanoyl-[acp] + Malonyl-[acyl-carrier protein] <=> 3-Oxododecanoyl-[acp]. Decanoyl-[acp] + Malonyl-[acyl-carrier protein] <=> 3-Oxododecanoyl-[acp] + CO2 + Acyl-carrier protein (R04963, EC 2.3.1.179, 2.3.1.41). Catalysed by 3-oxoacyl-[acyl-carrier-protein] synthase I: ABAZ39_10775; 3-oxoacyl-[acyl-carrier-protein] synthase II: ABAZ39_06305, ABAZ39_10790.
Step 18: 3-Oxododecanoyl-[acp] <=> (3R)-3-Hydroxydodecanoyl-[acyl-carrier protein]. (3R)-3-Hydroxydodecanoyl-[acyl-carrier protein] + NADP+ <=> 3-Oxododecanoyl-[acp] + NADPH + H+ (R04964, EC 1.1.1.100). Catalysed by 3-oxoacyl-[acyl-carrier protein] reductase: ABAZ39_06295, fabG, ABAZ39_15635, ABAZ39_18215, ABAZ39_18285, ABAZ39_19575, ABAZ39_24405, ABAZ39_25035, ABAZ39_25285, ABAZ39_28730.
Step 19: (3R)-3-Hydroxydodecanoyl-[acyl-carrier protein] <=> trans-Dodec-2-enoyl-[acp]. (3R)-3-Hydroxydodecanoyl-[acyl-carrier protein] <=> trans-Dodec-2-enoyl-[acp] + H2O (R04965, EC 4.2.1.59). Catalysed by 3-hydroxyacyl-[acyl-carrier-protein] dehydratase: ABAZ39_08185.
Step 20: trans-Dodec-2-enoyl-[acp] <=> Dodecanoyl-[acyl-carrier protein]. Dodecanoyl-[acyl-carrier protein] + NAD+ <=> trans-Dodec-2-enoyl-[acp] + NADH + H+ (R04724, EC 1.3.1.9). Catalysed by enoyl-[acyl-carrier protein] reductase I: ABAZ39_04380, ABAZ39_07415; enoyl-[acyl-carrier protein] reductase II: ABAZ39_15500. Alternatively: Dodecanoyl-[acyl-carrier protein] + NADP+ <=> trans-Dodec-2-enoyl-[acp] + NADPH + H+ (R04725, EC 1.3.1.10). Catalysed by enoyl-[acyl-carrier protein] reductase I: ABAZ39_04380, ABAZ39_07415.
Step 21: Dodecanoyl-[acyl-carrier protein] + Malonyl-[acyl-carrier protein] <=> 3-Oxotetradecanoyl-[acp]. Dodecanoyl-[acyl-carrier protein] + Malonyl-[acyl-carrier protein] <=> 3-Oxotetradecanoyl-[acp] + CO2 + Acyl-carrier protein (R04726, EC 2.3.1.179, 2.3.1.41). Catalysed by 3-oxoacyl-[acyl-carrier-protein] synthase I: ABAZ39_10775; 3-oxoacyl-[acyl-carrier-protein] synthase II: ABAZ39_06305, ABAZ39_10790.
Step 22: 3-Oxotetradecanoyl-[acp] <=> (3R)-3-Hydroxytetradecanoyl-[acyl-carrier protein]. (3R)-3-Hydroxytetradecanoyl-[acyl-carrier protein] + NADP+ <=> 3-Oxotetradecanoyl-[acp] + NADPH + H+ (R04566, EC 1.1.1.100). Catalysed by 3-oxoacyl-[acyl-carrier protein] reductase: ABAZ39_06295, fabG, ABAZ39_15635, ABAZ39_18215, ABAZ39_18285, ABAZ39_19575, ABAZ39_24405, ABAZ39_25035, ABAZ39_25285, ABAZ39_28730.
Step 23: (3R)-3-Hydroxytetradecanoyl-[acyl-carrier protein] <=> trans-Tetradec-2-enoyl-[acp]. (3R)-3-Hydroxytetradecanoyl-[acyl-carrier protein] <=> trans-Tetradec-2-enoyl-[acp] + H2O (R04568, EC 4.2.1.59). Catalysed by 3-hydroxyacyl-[acyl-carrier-protein] dehydratase: ABAZ39_08185.
Step 24: trans-Tetradec-2-enoyl-[acp] <=> Tetradecanoyl-[acp]. Tetradecanoyl-[acp] + NAD+ <=> trans-Tetradec-2-enoyl-[acp] + NADH + H+ (R04966, EC 1.3.1.9). Catalysed by enoyl-[acyl-carrier protein] reductase I: ABAZ39_04380, ABAZ39_07415; enoyl-[acyl-carrier protein] reductase II: ABAZ39_15500. Alternatively: Tetradecanoyl-[acp] + NADP+ <=> trans-Tetradec-2-enoyl-[acp] + NADPH + H+ (R04967, EC 1.3.1.10). Catalysed by enoyl-[acyl-carrier protein] reductase I: ABAZ39_04380, ABAZ39_07415.
Step 25: Tetradecanoyl-[acp] + Malonyl-[acyl-carrier protein] <=> 3-Oxohexadecanoyl-[acp]. Tetradecanoyl-[acp] + Malonyl-[acyl-carrier protein] <=> 3-Oxohexadecanoyl-[acp] + CO2 + Acyl-carrier protein (R04968, EC 2.3.1.179, 2.3.1.41). Catalysed by 3-oxoacyl-[acyl-carrier-protein] synthase I: ABAZ39_10775; 3-oxoacyl-[acyl-carrier-protein] synthase II: ABAZ39_06305, ABAZ39_10790.
Step 26: 3-Oxohexadecanoyl-[acp] <=> (3R)-3-Hydroxypalmitoyl-[acyl-carrier protein]. (3R)-3-Hydroxypalmitoyl-[acyl-carrier protein] + NADP+ <=> 3-Oxohexadecanoyl-[acp] + NADPH + H+ (R04543, EC 1.1.1.100). Catalysed by 3-oxoacyl-[acyl-carrier protein] reductase: ABAZ39_06295, fabG, ABAZ39_15635, ABAZ39_18215, ABAZ39_18285, ABAZ39_19575, ABAZ39_24405, ABAZ39_25035, ABAZ39_25285, ABAZ39_28730.
Step 27: (3R)-3-Hydroxypalmitoyl-[acyl-carrier protein] <=> trans-Hexadec-2-enoyl-[acp]. (3R)-3-Hydroxypalmitoyl-[acyl-carrier protein] <=> trans-Hexadec-2-enoyl-[acp] + H2O (R04544, EC 4.2.1.59). Catalysed by 3-hydroxyacyl-[acyl-carrier-protein] dehydratase: ABAZ39_08185.
Step 28: trans-Hexadec-2-enoyl-[acp] <=> Hexadecanoyl-[acp]. Hexadecanoyl-[acp] + NAD+ <=> trans-Hexadec-2-enoyl-[acp] + NADH + H+ (R04969, EC 1.3.1.9). Catalysed by enoyl-[acyl-carrier protein] reductase I: ABAZ39_04380, ABAZ39_07415; enoyl-[acyl-carrier protein] reductase II: ABAZ39_15500. Alternatively: Hexadecanoyl-[acp] + NADP+ <=> trans-Hexadec-2-enoyl-[acp] + NADPH + H+ (R04970, EC 1.3.1.10). Catalysed by enoyl-[acyl-carrier protein] reductase I: ABAZ39_04380, ABAZ39_07415.

Reaction sequence 2
Step 1: Palmitoyl-CoA <=> trans-Hexadec-2-enoyl-CoA. Palmitoyl-CoA + FAD <=> trans-Hexadec-2-enoyl-CoA + FADH2 (R01279, EC 1.3.8.7). Catalysed by acyl-CoA dehydrogenase: ABAZ39_05145, ABAZ39_15055, ABAZ39_20935, ABAZ39_20975, ABAZ39_25230, ABAZ39_29060.
Step 2: trans-Hexadec-2-enoyl-CoA <=> (S)-3-Hydroxyhexadecanoyl-CoA. (S)-3-Hydroxyhexadecanoyl-CoA <=> trans-Hexadec-2-enoyl-CoA + H2O (R04738, EC 4.2.1.17). Catalysed by enoyl-CoA hydratase: ABAZ39_14585.
Step 3: (S)-3-Hydroxyhexadecanoyl-CoA <=> 3-Oxopalmitoyl-CoA. (S)-3-Hydroxyhexadecanoyl-CoA + NAD+ <=> 3-Oxopalmitoyl-CoA + NADH + H+ (R04737, EC 1.1.1.35). Catalysed by 3-hydroxyacyl-CoA dehydrogenase: ABAZ39_22205.
Step 4: 3-Oxopalmitoyl-CoA <=> Tetradecanoyl-CoA + Acetyl-CoA. Tetradecanoyl-CoA + Acetyl-CoA <=> CoA + 3-Oxopalmitoyl-CoA (R03991, EC 2.3.1.16). Catalysed by acetyl-CoA acyltransferase: ABAZ39_22210.
Step 5: Tetradecanoyl-CoA <=> trans-Tetradec-2-enoyl-CoA. Tetradecanoyl-CoA + FAD <=> trans-Tetradec-2-enoyl-CoA + FADH2 (R03990, EC 1.3.8.7). Catalysed by acyl-CoA dehydrogenase: ABAZ39_05145, ABAZ39_15055, ABAZ39_20935, ABAZ39_20975, ABAZ39_25230, ABAZ39_29060.
Step 6: trans-Tetradec-2-enoyl-CoA <=> (S)-3-Hydroxytetradecanoyl-CoA. (S)-3-Hydroxytetradecanoyl-CoA <=> trans-Tetradec-2-enoyl-CoA + H2O (R04740, EC 4.2.1.17). Catalysed by enoyl-CoA hydratase: ABAZ39_14585.
Step 7: (S)-3-Hydroxytetradecanoyl-CoA <=> 3-Oxotetradecanoyl-CoA. (S)-3-Hydroxytetradecanoyl-CoA + NAD+ <=> 3-Oxotetradecanoyl-CoA + NADH (R04739, EC 1.1.1.35). Catalysed by 3-hydroxyacyl-CoA dehydrogenase: ABAZ39_22205.
Step 8: 3-Oxotetradecanoyl-CoA <=> Lauroyl-CoA + Acetyl-CoA. Lauroyl-CoA + Acetyl-CoA <=> CoA + 3-Oxotetradecanoyl-CoA (R03858, EC 2.3.1.16). Catalysed by acetyl-CoA acyltransferase: ABAZ39_22210.
Step 9: Lauroyl-CoA <=> 2-trans-Dodecenoyl-CoA. Lauroyl-CoA + FAD <=> 2-trans-Dodecenoyl-CoA + FADH2 (R03857, EC 1.3.8.7). Catalysed by acyl-CoA dehydrogenase: ABAZ39_05145, ABAZ39_15055, ABAZ39_20935, ABAZ39_20975, ABAZ39_25230, ABAZ39_29060.
Step 10: 2-trans-Dodecenoyl-CoA <=> (S)-3-Hydroxydodecanoyl-CoA. (S)-3-Hydroxydodecanoyl-CoA <=> 2-trans-Dodecenoyl-CoA + H2O (R04170, EC 4.2.1.17). Catalysed by enoyl-CoA hydratase: ABAZ39_14585.
Step 11: (S)-3-Hydroxydodecanoyl-CoA <=> 3-Oxododecanoyl-CoA. (S)-3-Hydroxydodecanoyl-CoA + NAD+ <=> 3-Oxododecanoyl-CoA + NADH + H+ (R04741, EC 1.1.1.35). Catalysed by 3-hydroxyacyl-CoA dehydrogenase: ABAZ39_22205.
Step 12: 3-Oxododecanoyl-CoA <=> Decanoyl-CoA + Acetyl-CoA. Decanoyl-CoA + Acetyl-CoA <=> CoA + 3-Oxododecanoyl-CoA (R04742, EC 2.3.1.16). Catalysed by acetyl-CoA acyltransferase: ABAZ39_22210.
Step 13: Decanoyl-CoA <=> trans-Dec-2-enoyl-CoA. Decanoyl-CoA + FAD <=> trans-Dec-2-enoyl-CoA + FADH2 (R04754, EC 1.3.8.7). Catalysed by acyl-CoA dehydrogenase: ABAZ39_05145, ABAZ39_15055, ABAZ39_20935, ABAZ39_20975, ABAZ39_25230, ABAZ39_29060.
Step 14: trans-Dec-2-enoyl-CoA <=> (S)-Hydroxydecanoyl-CoA. (S)-Hydroxydecanoyl-CoA <=> trans-Dec-2-enoyl-CoA + H2O (R04744, EC 4.2.1.17). Catalysed by enoyl-CoA hydratase: ABAZ39_14585.
Step 15: (S)-Hydroxydecanoyl-CoA <=> 3-Oxodecanoyl-CoA. (S)-Hydroxydecanoyl-CoA + NAD+ <=> 3-Oxodecanoyl-CoA + NADH + H+ (R04743, EC 1.1.1.35). Catalysed by 3-hydroxyacyl-CoA dehydrogenase: ABAZ39_22205.
Step 16: 3-Oxodecanoyl-CoA <=> Octanoyl-CoA + Acetyl-CoA. Octanoyl-CoA + Acetyl-CoA <=> CoA + 3-Oxodecanoyl-CoA (R03778, EC 2.3.1.16). Catalysed by acetyl-CoA acyltransferase: ABAZ39_22210.
Step 17: Octanoyl-CoA <=> trans-Oct-2-enoyl-CoA. Octanoyl-CoA + FAD <=> trans-Oct-2-enoyl-CoA + FADH2 (R03777, EC 1.3.8.7). Catalysed by acyl-CoA dehydrogenase: ABAZ39_05145, ABAZ39_15055, ABAZ39_20935, ABAZ39_20975, ABAZ39_25230, ABAZ39_29060.
Step 18: trans-Oct-2-enoyl-CoA <=> (S)-3-Hydroxyoctanoyl-CoA. (S)-3-Hydroxyoctanoyl-CoA <=> trans-Oct-2-enoyl-CoA + H2O (R04746, EC 4.2.1.17). Catalysed by enoyl-CoA hydratase: ABAZ39_14585.
Step 19: (S)-3-Hydroxyoctanoyl-CoA <=> 3-Oxooctanoyl-CoA. (S)-3-Hydroxyoctanoyl-CoA + NAD+ <=> 3-Oxooctanoyl-CoA + NADH + H+ (R04745, EC 1.1.1.35). Catalysed by 3-hydroxyacyl-CoA dehydrogenase: ABAZ39_22205.
Step 20: 3-Oxooctanoyl-CoA <=> Hexanoyl-CoA + Acetyl-CoA. Hexanoyl-CoA + Acetyl-CoA <=> CoA + 3-Oxooctanoyl-CoA (R04747, EC 2.3.1.16). Catalysed by acetyl-CoA acyltransferase: ABAZ39_22210.
Step 21: Hexanoyl-CoA <=> trans-Hex-2-enoyl-CoA. Hexanoyl-CoA + FAD <=> trans-Hex-2-enoyl-CoA + FADH2 (R04751, EC 1.3.8.1, 1.3.8.7). Catalysed by butyryl-CoA dehydrogenase: ABAZ39_24630; acyl-CoA dehydrogenase: ABAZ39_05145, ABAZ39_15055, ABAZ39_20935, ABAZ39_20975, ABAZ39_25230, ABAZ39_29060.
Step 22: trans-Hex-2-enoyl-CoA <=> (S)-Hydroxyhexanoyl-CoA. (S)-Hydroxyhexanoyl-CoA <=> trans-Hex-2-enoyl-CoA + H2O (R04749, EC 4.2.1.17). Catalysed by enoyl-CoA hydratase: ABAZ39_14585.
Step 23: (S)-Hydroxyhexanoyl-CoA <=> 3-Oxohexanoyl-CoA. (S)-Hydroxyhexanoyl-CoA + NAD+ <=> 3-Oxohexanoyl-CoA + NADH + H+ (R04748, EC 1.1.1.35). Catalysed by 3-hydroxyacyl-CoA dehydrogenase: ABAZ39_22205.
Step 24: 3-Oxohexanoyl-CoA <=> Butanoyl-CoA + Acetyl-CoA. Acetyl-CoA + Butanoyl-CoA <=> CoA + 3-Oxohexanoyl-CoA (R01177, EC 2.3.1.16, 2.3.1.9). Catalysed by acetyl-CoA C-acetyltransferase: ABAZ39_24635, ABAZ39_25300, ABAZ39_27860, ABAZ39_30910; acetyl-CoA acyltransferase: ABAZ39_22210.
Step 25: Butanoyl-CoA <=> Crotonoyl-CoA. Butanoyl-CoA + FAD <=> FADH2 + Crotonoyl-CoA (R01175, EC 1.3.8.1, 1.3.8.7). Catalysed by butyryl-CoA dehydrogenase: ABAZ39_24630; acyl-CoA dehydrogenase: ABAZ39_05145, ABAZ39_15055, ABAZ39_20935, ABAZ39_20975, ABAZ39_25230, ABAZ39_29060.
Step 26: Crotonoyl-CoA <=> (S)-3-Hydroxybutanoyl-CoA. (S)-3-Hydroxybutanoyl-CoA <=> Crotonoyl-CoA + H2O (R03026, EC 4.2.1.150, 4.2.1.17). Catalysed by enoyl-CoA hydratase: ABAZ39_14585; short-chain-enoyl-CoA hydratase: ABAZ39_01780, ABAZ39_05650, ABAZ39_28325, ABAZ39_29050.
Step 27: (S)-3-Hydroxybutanoyl-CoA <=> Acetoacetyl-CoA. (S)-3-Hydroxybutanoyl-CoA + NAD+ <=> Acetoacetyl-CoA + NADH + H+ (R01975, EC 1.1.1.35). Catalysed by 3-hydroxyacyl-CoA dehydrogenase: ABAZ39_22205.
Step 28: Acetoacetyl-CoA <=> Acetyl-CoA. 2 Acetyl-CoA <=> CoA + Acetoacetyl-CoA (R00238, EC 2.3.1.16, 2.3.1.9). Catalysed by acetyl-CoA C-acetyltransferase: ABAZ39_24635, ABAZ39_25300, ABAZ39_27860, ABAZ39_30910; acetyl-CoA acyltransferase: ABAZ39_22210.

Reaction sequence 3
Step 1: 5-Phospho-alpha-D-ribose 1-diphosphate + L-Glutamine <=> 5-Phosphoribosylamine. 5-Phosphoribosylamine + Diphosphate + L-Glutamate <=> L-Glutamine + 5-Phospho-alpha-D-ribose 1-diphosphate + H2O (R01072, EC 2.4.2.14). Catalysed by amidophosphoribosyltransferase: ABAZ39_06215.
Step 2: 5-Phosphoribosylamine <=> 5'-Phosphoribosylglycinamide. ATP + 5-Phosphoribosylamine + Glycine <=> ADP + Orthophosphate + 5'-Phosphoribosylglycinamide (R04144, EC 6.3.4.13). Catalysed by phosphoribosylamine---glycine ligase: ABAZ39_11050.
Step 3: 5'-Phosphoribosylglycinamide <=> 5'-Phosphoribosyl-N-formylglycinamide. 10-Formyltetrahydrofolate + 5'-Phosphoribosylglycinamide <=> Tetrahydrofolate + 5'-Phosphoribosyl-N-formylglycinamide (R04325, EC 2.1.2.2). Catalysed by phosphoribosylglycinamide formyltransferase 1: ABAZ39_19605. Alternatively: Formate + ATP + 5'-Phosphoribosylglycinamide <=> ADP + Orthophosphate + 5'-Phosphoribosyl-N-formylglycinamide (R06974, EC 6.3.1.21). Catalysed by phosphoribosylglycinamide formyltransferase 2: purT (ABAZ39_30475).
Step 4: 5'-Phosphoribosyl-N-formylglycinamide <=> 2-(Formamido)-N1-(5'-phosphoribosyl)acetamidine. ATP + 5'-Phosphoribosyl-N-formylglycinamide + L-Glutamine + H2O <=> ADP + Orthophosphate + 2-(Formamido)-N1-(5'-phosphoribosyl)acetamidine + L-Glutamate (R04463, EC 6.3.5.3). Catalysed by phosphoribosylformylglycinamidine synthase subunit PurS: ABAZ39_11155; phosphoribosylformylglycinamidine synthase subunit PurQ / glutaminase: ABAZ39_11180; phosphoribosylformylglycinamidine synthase subunit PurL: ABAZ39_11185.
Step 5: 2-(Formamido)-N1-(5'-phosphoribosyl)acetamidine <=> Aminoimidazole ribotide. ATP + 2-(Formamido)-N1-(5'-phosphoribosyl)acetamidine <=> ADP + Orthophosphate + Aminoimidazole ribotide (R04208, EC 6.3.3.1). Catalysed by phosphoribosylformylglycinamidine cyclo-ligase: ABAZ39_19600.
Step 6: Aminoimidazole ribotide <=> 5-Carboxyamino-1-(5-phospho-D-ribosyl)imidazole. ATP + Aminoimidazole ribotide + HCO3- <=> ADP + Orthophosphate + 5-Carboxyamino-1-(5-phospho-D-ribosyl)imidazole (R07404, EC 6.3.4.18). Catalysed by 5-(carboxyamino)imidazole ribonucleotide synthase: ABAZ39_09395.
Step 7: 5-Carboxyamino-1-(5-phospho-D-ribosyl)imidazole <=> 1-(5-Phospho-D-ribosyl)-5-amino-4-imidazolecarboxylate (R07405, EC 5.4.99.18). Catalysed by 5-(carboxyamino)imidazole ribonucleotide mutase: purE (ABAZ39_09390).
Step 8: 1-(5-Phospho-D-ribosyl)-5-amino-4-imidazolecarboxylate <=> 1-(5'-Phosphoribosyl)-5-amino-4-(N-succinocarboxamide)-imidazole. ATP + 1-(5-Phospho-D-ribosyl)-5-amino-4-imidazolecarboxylate + L-Aspartate <=> ADP + Orthophosphate + 1-(5'-Phosphoribosyl)-5-amino-4-(N-succinocarboxamide)-imidazole (R04591, EC 6.3.2.6). Catalysed by phosphoribosylaminoimidazole-succinocarboxamide synthase: ABAZ39_11150, ABAZ39_21500.
Step 9: 1-(5'-Phosphoribosyl)-5-amino-4-(N-succinocarboxamide)-imidazole <=> 1-(5'-Phosphoribosyl)-5-amino-4-imidazolecarboxamide. 1-(5'-Phosphoribosyl)-5-amino-4-(N-succinocarboxamide)-imidazole <=> Fumarate + 1-(5'-Phosphoribosyl)-5-amino-4-imidazolecarboxamide (R04559, EC 4.3.2.2). Catalysed by adenylosuccinate lyase: ABAZ39_11135.
Step 10: 1-(5'-Phosphoribosyl)-5-amino-4-imidazolecarboxamide <=> 1-(5'-Phosphoribosyl)-5-formamido-4-imidazolecarboxamide. 10-Formyltetrahydrofolate + 1-(5'-Phosphoribosyl)-5-amino-4-imidazolecarboxamide <=> Tetrahydrofolate + 1-(5'-Phosphoribosyl)-5-formamido-4-imidazolecarboxamide (R04560, EC 2.1.2.3). Catalysed by phosphoribosylaminoimidazolecarboxamide formyltransferase / IMP cyclohydrolase: purH (ABAZ39_12755).
Step 11: 1-(5'-Phosphoribosyl)-5-formamido-4-imidazolecarboxamide <=> IMP. IMP + H2O <=> 1-(5'-Phosphoribosyl)-5-formamido-4-imidazolecarboxamide (R01127, EC 3.5.4.10). Catalysed by phosphoribosylaminoimidazolecarboxamide formyltransferase / IMP cyclohydrolase: purH.

Reaction sequence 4
Step 1: Pyruvate <=> (S)-2-Acetolactate. (S)-2-Acetolactate + CO2 <=> 2 Pyruvate (R00226, EC 2.2.1.6). Catalysed by acetolactate synthase I/II/III large subunit: ABAZ39_09000, ABAZ39_23725, ABAZ39_32795; acetolactate synthase I/III small subunit: ABAZ39_08995.
Step 2: (S)-2-Acetolactate <=> 3-Hydroxy-3-methyl-2-oxobutanoic acid (R05071, EC 1.1.1.86). Catalysed by ketol-acid reductoisomerase: ABAZ39_08990.
Step 3: 3-Hydroxy-3-methyl-2-oxobutanoic acid => (R)-2,3-Dihydroxy-3-methylbutanoate. (R)-2,3-Dihydroxy-3-methylbutanoate + NADP+ <=> 3-Hydroxy-3-methyl-2-oxobutanoic acid + NADPH + H+ (R04440, EC 1.1.1.86). Catalysed by ketol-acid reductoisomerase: ABAZ39_08990.
- Alternative to steps 2-3: (S)-2-Acetolactate => (R)-2,3-Dihydroxy-3-methylbutanoate. (R)-2,3-Dihydroxy-3-methylbutanoate + NADP+ <=> (S)-2-Acetolactate + NADPH + H+ (R04439, EC 1.1.1.86). Catalysed by ketol-acid reductoisomerase: ABAZ39_08990.
Step 4: (R)-2,3-Dihydroxy-3-methylbutanoate <=> 3-Methyl-2-oxobutanoic acid. (R)-2,3-Dihydroxy-3-methylbutanoate <=> 3-Methyl-2-oxobutanoic acid + H2O (R04441, EC 4.2.1.9). Catalysed by dihydroxy-acid dehydratase: ABAZ39_16905.
Step 5: 3-Methyl-2-oxobutanoic acid <=> L-Valine. L-Valine + 2-Oxoglutarate <=> 3-Methyl-2-oxobutanoic acid + L-Glutamate (R01214, EC 2.6.1.42). Catalysed by branched-chain amino acid aminotransferase: ABAZ39_12090, ABAZ39_19745, ABAZ39_26885.
Step 6: New starting compound: 2-Oxobutanoate <=> (S)-2-Aceto-2-hydroxybutanoate. Pyruvate + 2-Oxobutanoate <=> (S)-2-Aceto-2-hydroxybutanoate + CO2 (R08648, EC 2.2.1.6). Catalysed by acetolactate synthase I/II/III large subunit: ABAZ39_09000, ABAZ39_23725, ABAZ39_32795; acetolactate synthase I/III small subunit: ABAZ39_08995.
Step 7: (S)-2-Aceto-2-hydroxybutanoate <=> (R)-3-Hydroxy-3-methyl-2-oxopentanoate (R05069, EC 1.1.1.86). Catalysed by ketol-acid reductoisomerase: ABAZ39_08990.
Step 8: (R)-3-Hydroxy-3-methyl-2-oxopentanoate => (R)-2,3-Dihydroxy-3-methylpentanoate. (R)-2,3-Dihydroxy-3-methylpentanoate + NADP+ <=> (R)-3-Hydroxy-3-methyl-2-oxopentanoate + NADPH + H+ (R05068, EC 1.1.1.86). Catalysed by ketol-acid reductoisomerase: ABAZ39_08990.
Step 9: (R)-2,3-Dihydroxy-3-methylpentanoate <=> (S)-3-Methyl-2-oxopentanoic acid. (R)-2,3-Dihydroxy-3-methylpentanoate <=> (S)-3-Methyl-2-oxopentanoic acid + H2O (R05070, EC 4.2.1.9). Catalysed by dihydroxy-acid dehydratase: ABAZ39_16905.
Step 10: (S)-3-Methyl-2-oxopentanoic acid <=> L-Isoleucine. L-Isoleucine + 2-Oxoglutarate <=> (S)-3-Methyl-2-oxopentanoic acid + L-Glutamate (R02199, EC 2.6.1.42). Catalysed by branched-chain amino acid aminotransferase: ABAZ39_12090, ABAZ39_19745, ABAZ39_26885.

Reaction sequence 5
Step 1: 5-Phospho-alpha-D-ribose 1-diphosphate <=> 1-(5-Phospho-D-ribosyl)-ATP. 1-(5-Phospho-D-ribosyl)-ATP + Diphosphate <=> ATP + 5-Phospho-alpha-D-ribose 1-diphosphate (R01071, EC 2.4.2.17). Catalysed by ATP phosphoribosyltransferase: hisG (ABAZ39_20585); ATP phosphoribosyltransferase regulatory subunit: ABAZ39_04425.
Step 2: 1-(5-Phospho-D-ribosyl)-ATP <=> Phosphoribosyl-AMP. 1-(5-Phospho-D-ribosyl)-ATP + H2O <=> Phosphoribosyl-AMP + Diphosphate (R04035, EC 3.6.1.31). Catalysed by phosphoribosyl-ATP pyrophosphohydrolase: ABAZ39_14175.
Step 3: Phosphoribosyl-AMP <=> 5-(5-Phospho-D-ribosylaminoformimino)-1-(5-phosphoribosyl)-imidazole-4-carboxamide. Phosphoribosyl-AMP + H2O <=> 5-(5-Phospho-D-ribosylaminoformimino)-1-(5-phosphoribosyl)-imidazole-4-carboxamide (R04037, EC 3.5.4.19). Catalysed by phosphoribosyl-AMP cyclohydrolase: ABAZ39_06540.
Step 4: 5-(5-Phospho-D-ribosylaminoformimino)-1-(5-phosphoribosyl)-imidazole-4-carboxamide <=> N-(5'-Phospho-D-1'-ribulosylformimino)-5-amino-1-(5''-phospho-D-ribosyl)-4-imidazolecarboxamide (R04640, EC 5.3.1.16). Catalysed by phosphoribosylformimino-5-aminoimidazole carboxamide ribotide isomerase: ABAZ39_14185, ABAZ39_25490.
Step 5: N-(5'-Phospho-D-1'-ribulosylformimino)-5-amino-1-(5''-phospho-D-ribosyl)-4-imidazolecarboxamide <=> D-erythro-1-(Imidazol-4-yl)glycerol 3-phosphate. N-(5'-Phospho-D-1'-ribulosylformimino)-5-amino-1-(5''-phospho-D-ribosyl)-4-imidazolecarboxamide + L-Glutamine <=> D-erythro-1-(Imidazol-4-yl)glycerol 3-phosphate + 1-(5'-Phosphoribosyl)-5-amino-4-imidazolecarboxamide + L-Glutamate (R04558, EC 4.3.2.10). Catalysed by imidazole glycerol-phosphate synthase subunit HisF: ABAZ39_14180; imidazole glycerol-phosphate synthase subunit HisH: ABAZ39_14195.
Step 6: D-erythro-1-(Imidazol-4-yl)glycerol 3-phosphate <=> 3-(Imidazol-4-yl)-2-oxopropyl phosphate. D-erythro-1-(Imidazol-4-yl)glycerol 3-phosphate <=> 3-(Imidazol-4-yl)-2-oxopropyl phosphate + H2O (R03457, EC 4.2.1.19). Catalysed by imidazoleglycerol-phosphate dehydratase: ABAZ39_14200.
Step 7: 3-(Imidazol-4-yl)-2-oxopropyl phosphate <=> L-Histidinol phosphate. L-Histidinol phosphate + 2-Oxoglutarate <=> 3-(Imidazol-4-yl)-2-oxopropyl phosphate + L-Glutamate (R03243, EC 2.6.1.9). Catalysed by histidinol-phosphate aminotransferase: ABAZ39_06570, ABAZ39_19140.
Step 8: L-Histidinol phosphate <=> L-Histidinol. L-Histidinol phosphate + H2O <=> L-Histidinol + Orthophosphate (R03013, EC 3.1.3.15). Catalysed by histidinol-phosphatase: ABAZ39_01950, ABAZ39_28775.
Step 9: L-Histidinol <=> L-Histidinal. L-Histidinol + NAD+ <=> L-Histidinal + NADH + H+ (R03012, EC 1.1.1.23). Catalysed by histidinol dehydrogenase: ABAZ39_20580.
Step 10: L-Histidinal <=> L-Histidine. L-Histidinal + H2O + NAD+ <=> L-Histidine + NADH + H+ (R01163, EC 1.1.1.23). Catalysed by histidinol dehydrogenase: ABAZ39_20580.

Reaction sequence 6
Step 1: alpha-D-Glucose <=> alpha-D-Glucose 6-phosphate. ATP + alpha-D-Glucose <=> ADP + alpha-D-Glucose 6-phosphate (R01786, EC 2.7.1.2). Catalysed by glucokinase: ABAZ39_10170.
Step 2: alpha-D-Glucose 6-phosphate <=> D-Fructose 6-phosphate (R13199, EC 5.3.1.9). Catalysed by glucose-6-phosphate isomerase: pgi (ABAZ39_10535).
Step 3: D-Fructose 6-phosphate <=> D-Fructose 1,6-bisphosphate. ATP + D-Fructose 6-phosphate <=> ADP + D-Fructose 1,6-bisphosphate (R00756, EC 2.7.1.11). Catalysed by ATP-dependent phosphofructokinase / diphosphate-dependent phosphofructokinase: ABAZ39_09380.
Step 4: D-Fructose 1,6-bisphosphate <=> Glycerone phosphate + D-Glyceraldehyde 3-phosphate (R01068, EC 4.1.2.13). Catalysed by fructose-bisphosphate aldolase, class II: ABAZ39_31215; fructose-bisphosphate aldolase, class I: ABAZ39_04705.
Step 5: Glycerone phosphate <=> D-Glyceraldehyde 3-phosphate. D-Glyceraldehyde 3-phosphate <=> Glycerone phosphate (R01015, EC 5.3.1.1). Catalysed by triosephosphate isomerase (TIM): ABAZ39_08060.
Step 6: D-Glyceraldehyde 3-phosphate <=> 3-Phospho-D-glyceroyl phosphate. D-Glyceraldehyde 3-phosphate + Orthophosphate + NAD+ <=> 3-Phospho-D-glyceroyl phosphate + NADH + H+ (R01061, EC 1.2.1.12). Catalysed by glyceraldehyde 3-phosphate dehydrogenase (phosphorylating): gapA (ABAZ39_04725), gapA (ABAZ39_30830).
Step 7: 3-Phospho-D-glyceroyl phosphate <=> 3-Phospho-D-glycerate. ATP + 3-Phospho-D-glycerate <=> ADP + 3-Phospho-D-glyceroyl phosphate (R01512, EC 2.7.2.3). Catalysed by phosphoglycerate kinase: pgk (ABAZ39_01990).
Step 8: 3-Phospho-D-glycerate <=> 2-Phospho-D-glycerate. 2-Phospho-D-glycerate <=> 3-Phospho-D-glycerate (R01518, EC 5.4.2.11, 5.4.2.12). Catalysed by 2,3-bisphosphoglycerate-dependent phosphoglycerate mutase: gpmA (ABAZ39_20630); 2,3-bisphosphoglycerate-independent phosphoglycerate mutase: ABAZ39_02145.

Name of this pathway: Metabolic pathways - Azospirillum brasilense Az39
KEGG pathway abq01100
Class: Pathway map
